A KEGG organism pathway
Organism: Pseudomonas asturiensis (Prokaryotes > Bacteria > other Gammaproteobacteria > Pseudomonas) (part 5 of 9)
Genes are placed on KEGG's reference pathway by orthology. The organism may not use every step.

[Reaction sequence 69]
13. Cobyrinate <=> Cob(II)yrinate a,c diamide. Cobyrinate + 2 L-Glutamine + 2 ATP + 2 H2O <=> Cob(II)yrinate a,c diamide + 2 L-Glutamate + 2 ADP + 2 Orthophosphate (R05815, EC 6.3.5.11). Catalysed by cobyrinic acid a,c-diamide synthase: N015_19450.

[Reaction sequence 70]
1. Uroporphyrinogen III <=> Precorrin 2. Reaction R03194 (cobA, N015_25850), as in step 6 of reaction sequence 19.
2. Precorrin 2 <=> Precorrin 3A. S-Adenosyl-L-methionine + Precorrin 2 <=> S-Adenosyl-L-homocysteine + Precorrin 3A + H+ (R03948, EC 2.1.1.130). Catalysed by precorrin-2/cobalt-factor-2 C20-methyltransferase: N015_03800.
3. Precorrin 3A <=> Precorrin 3B. Precorrin 3A + Oxygen + NADH + H+ <=> Precorrin 3B + NAD+ + H2O (R05217, EC 1.14.13.83). Catalysed by precorrin-3B synthase: cobG (N015_03790).
4. Precorrin 3B <=> Precorrin 4. S-Adenosyl-L-methionine + Precorrin 3B <=> S-Adenosyl-L-homocysteine + Precorrin 4 (R05180, EC 2.1.1.131). Catalysed by cobalt-precorrin 5A hydrolase / cobalt-factor III methyltransferase / precorrin-3B C17-methyltransferase: cobJ.
5. Precorrin 4 <=> Precorrin 5. S-Adenosyl-L-methionine + Precorrin 4 <=> S-Adenosyl-L-homocysteine + Precorrin 5 (R05181, EC 2.1.1.133). Catalysed by precorrin-4/cobalt-precorrin-4 C11-methyltransferase: cobM.
6. Precorrin 5 <=> Precorrin 6X. Precorrin 6X + Acetate + S-Adenosyl-L-homocysteine <=> Precorrin 5 + S-Adenosyl-L-methionine + H2O (R05219, EC 2.1.1.152). Catalysed by precorrin-6A synthase: N015_14715.
7. Precorrin 6X <=> Precorrin 6Y. Precorrin 6Y + NADP+ <=> Precorrin 6X + NADPH + H+ (R05150, EC 1.3.1.54). Catalysed by precorrin-6A/cobalt-precorrin-6A reductase: N015_03775.
8. Precorrin 6Y <=> Precorrin 8X. 2 S-Adenosyl-L-methionine + Precorrin 6Y <=> 2 S-Adenosyl-L-homocysteine + Precorrin 8X + CO2 (R05149, EC 2.1.1.132). Catalysed by precorrin-6B C5,15-methyltransferase / cobalt-precorrin-6B C5,C15-methyltransferase: N015_03785.
9. Precorrin 8X <=> Hydrogenobyrinate (R05177, EC 5.4.99.61). Catalysed by precorrin-8X/cobalt-precorrin-8 methylmutase: N015_03795.
10. Hydrogenobyrinate <=> Hydrogenobyrinate a,c diamide. Hydrogenobyrinate + 2 L-Glutamine + 2 ATP + 2 H2O <=> Hydrogenobyrinate a,c diamide + 2 Orthophosphate + 2 L-Glutamate + 2 ADP (R05224, EC 6.3.5.9). Catalysed by cobyrinic acid a,c-diamide synthase: N015_19450.
11. Hydrogenobyrinate a,c diamide <=> Cob(II)yrinate a,c diamide. Hydrogenobyrinate a,c diamide + Cobalt ion + ATP + H2O <=> Cob(II)yrinate a,c diamide + Orthophosphate + ADP + H+ (R05227, EC 6.6.1.2). Catalysed by cobaltochelatase CobN: cobN (N015_12150).

[Reaction sequence 71 (genes listed for only part of it)]
1. UDP-N-acetyl-alpha-D-glucosamine <=> UDP-3-O-(3-hydroxytetradecanoyl)-N-acetylglucosamine. (3R)-3-Hydroxytetradecanoyl-[acyl-carrier protein] + UDP-N-acetyl-alpha-D-glucosamine <=> Acyl-carrier protein + UDP-3-O-(3-hydroxytetradecanoyl)-N-acetylglucosamine (R04567, EC 2.3.1.129). Catalysed by UDP-N-acetylglucosamine acyltransferase: lpxA (N015_07395).
2. UDP-3-O-(3-hydroxytetradecanoyl)-N-acetylglucosamine <=> UDP-3-O-(3-hydroxytetradecanoyl)-D-glucosamine. UDP-3-O-(3-hydroxytetradecanoyl)-N-acetylglucosamine + H2O <=> UDP-3-O-(3-hydroxytetradecanoyl)-D-glucosamine + Acetate (R04587, EC 3.5.1.108). Catalysed by UDP-3-O-[3-hydroxymyristoyl] N-acetylglucosamine deacetylase: N015_21775.
3. UDP-3-O-(3-hydroxytetradecanoyl)-D-glucosamine <=> UDP-2,3-bis(3-hydroxytetradecanoyl)glucosamine. UDP-3-O-(3-hydroxytetradecanoyl)-D-glucosamine + (3R)-3-Hydroxytetradecanoyl-[acyl-carrier protein] <=> UDP-2,3-bis(3-hydroxytetradecanoyl)glucosamine + Acyl-carrier protein (R04550, EC 2.3.1.191). Catalysed by UDP-3-O-[3-hydroxymyristoyl] glucosamine N-acyltransferase: lpxD (N015_07385).
4. UDP-2,3-bis(3-hydroxytetradecanoyl)glucosamine <=> Lipid X. UDP-2,3-bis(3-hydroxytetradecanoyl)glucosamine + H2O <=> UMP + Lipid X (R04549, EC 3.6.1.54). Catalysed by UDP-2,3-diacylglucosamine hydrolase: lpxH (N015_09170).
5. UDP-2,3-bis(3-hydroxytetradecanoyl)glucosamine + Lipid X <=> Lipid A disaccharide. UDP-2,3-bis(3-hydroxytetradecanoyl)glucosamine + Lipid X <=> UDP + Lipid A disaccharide (R04606, EC 2.4.1.182). Catalysed by lipid-A-disaccharide synthase: lpxB (N015_07400).
6. Lipid A disaccharide <=> 2,3,2'3'-Tetrakis(3-hydroxytetradecanoyl)-D-glucosaminyl-1,6-beta-D-glucosamine 1,4'-bisphosphate. ATP + Lipid A disaccharide <=> ADP + 2,3,2'3'-Tetrakis(3-hydroxytetradecanoyl)-D-glucosaminyl-1,6-beta-D-glucosamine 1,4'-bisphosphate (R04657, EC 2.7.1.130). Catalysed by tetraacyldisaccharide 4'-kinase: N015_08680.
7. 2,3,2'3'-Tetrakis(3-hydroxytetradecanoyl)-D-glucosaminyl-1,6-beta-D-glucosamine 1,4'-bisphosphate <=> 3-Deoxy-D-manno-octulosonyl-lipid IV(A). 2,3,2'3'-Tetrakis(3-hydroxytetradecanoyl)-D-glucosaminyl-1,6-beta-D-glucosamine 1,4'-bisphosphate + CMP-3-deoxy-D-manno-octulosonate <=> 3-Deoxy-D-manno-octulosonyl-lipid IV(A) + CMP (R04658, EC 2.4.99.12). Catalysed by 3-deoxy-D-manno-octulosonic-acid transferase: N015_03250.
8. 3-Deoxy-D-manno-octulosonyl-lipid IV(A) <=> KDO2-lipid IVA. 3-Deoxy-D-manno-octulosonyl-lipid IV(A) + CMP-3-deoxy-D-manno-octulosonate <=> KDO2-lipid IVA + CMP (R05074, EC 2.4.99.13). Catalysed by 3-deoxy-D-manno-octulosonic-acid transferase: N015_03250.
9. KDO2-lipid IVA <=> Lauroyl-KDO2-lipid IV(A). Dodecanoyl-[acyl-carrier protein] + KDO2-lipid IVA <=> Lauroyl-KDO2-lipid IV(A) + Acyl-carrier protein (R05146, EC 2.3.1.241). Catalysed by Kdo2-lipid IVA lauroyltransferase/acyltransferase: N015_00640, N015_08205.
10. Lauroyl-KDO2-lipid IV(A) <=> KDO2-lipid A. Reaction R05075. No gene is listed for this step.

[Reaction sequence 72 (genes listed for only part of it)]
1. L-Aspartate <=> 4-Phospho-L-aspartate. Reaction R00480 (N015_18850), as in step 1 of reaction sequence 9.
2. 4-Phospho-L-aspartate <=> L-Aspartate 4-semialdehyde. Reaction R02291 (asd), as in step 2 of reaction sequence 9.
3. L-Aspartate 4-semialdehyde <=> L-Homoserine. Reaction R01773 (N015_07050), as in step 3 of reaction sequence 28. Alternatively: Reaction R01775 (N015_07050), as in step 3 of reaction sequence 28.
4. L-Homoserine <=> O-Succinyl-L-homoserine. Succinyl-CoA + L-Homoserine <=> CoA + O-Succinyl-L-homoserine (R01777, EC 2.3.1.46). Catalysed by homoserine O-acetyltransferase/O-succinyltransferase: N015_02855, N015_12915.
5. O-Succinyl-L-homoserine <=> L-Cystathionine. Reaction R03260. No gene is listed for this step.
6. From the product of step 3: L-Homoserine <=> O-Phospho-L-homoserine. Reaction R01771 (thrH, N015_00365), as in step 4 of reaction sequence 28.
7. O-Phospho-L-homoserine <=> L-Cystathionine. Reaction R13363. No gene is listed for this step.
8. L-Cystathionine <=> L-Homocysteine. L-Cystathionine + H2O <=> L-Homocysteine + Ammonia + Pyruvate (R01286, EC 4.4.1.13). Catalysed by cysteine-S-conjugate beta-lyase: metC (N015_23315).
9. L-Homocysteine <=> L-Methionine. 5-Methyltetrahydrofolate + L-Homocysteine <=> Tetrahydrofolate + L-Methionine (R00946, EC 2.1.1.13). Catalysed by 5-methyltetrahydrofolate--homocysteine methyltransferase: metH (N015_14600). Alternatively: 5-Methyltetrahydropteroyltri-L-glutamate + L-Homocysteine <=> Tetrahydropteroyltri-L-glutamate + L-Methionine (R04405, EC 2.1.1.14). Catalysed by 5-methyltetrahydropteroyltriglutamate--homocysteine methyltransferase: N015_18600.

[Reaction sequence 73 (genes listed for only part of it)]
1. Acetyl-CoA <=> Pyruvate. Reaction R01196 or R10866. No gene is listed for this step.
2. Pyruvate <=> Phosphoenolpyruvate. ATP + Pyruvate + H2O <=> AMP + Phosphoenolpyruvate + Orthophosphate (R00199, EC 2.7.9.2). Catalysed by pyruvate, water dikinase: ppsA (N015_16460).
3. Phosphoenolpyruvate <=> Oxaloacetate. Orthophosphate + Oxaloacetate <=> H2O + Phosphoenolpyruvate + CO2 (R00345, EC 4.1.1.31). Catalysed by phosphoenolpyruvate carboxylase: N015_07195.
Alternative to steps 2-3: Pyruvate <=> Oxaloacetate. ATP + Pyruvate + HCO3- <=> ADP + Orthophosphate + Oxaloacetate (R00344, EC 6.4.1.1). Catalysed by pyruvate carboxylase subunit A: N015_01130; pyruvate carboxylase subunit B: oadA (N015_01135).
4. Oxaloacetate <=> (S)-Malate. Reaction R00342. No gene is listed for this step.
5. (S)-Malate <=> Fumarate. Reaction R01082 (N015_21330, N015_19340, aspA), as in step 9 of reaction sequence 3.
6. Fumarate <=> Succinate. Reaction R02164 (N015_16915, sdhB, sdhC, sdhD), as in step 8 of reaction sequence 3.
7. Succinate <=> Succinyl-CoA. Reaction R00405 (sucD, sucC), as in step 7 of reaction sequence 3.
8. Succinyl-CoA <=> 2-Oxoglutarate. Reaction R01197. No gene is listed for this step.
9. 2-Oxoglutarate <=> Isocitrate. Reaction R00267 (N015_11185), as in step 3 of reaction sequence 3.
10. Isocitrate <=> cis-Aconitate. Reaction R01900 (acnA, acnB), as in step 2 of reaction sequence 3.
11. cis-Aconitate <=> Citrate. Reaction R01325 (acnA, acnB), as in step 2 of reaction sequence 3.
12. Citrate <=> (3S)-Citryl-CoA. Reaction R01322. No gene is listed for this step.
13. (3S)-Citryl-CoA <=> Oxaloacetate + Acetyl-CoA. Reaction R00354. No gene is listed for this step.

[Reaction sequence 74 (genes listed for only part of it)]
1. D-Glyceraldehyde 3-phosphate + Pyruvate <=> 1-Deoxy-D-xylulose 5-phosphate. Pyruvate + D-Glyceraldehyde 3-phosphate <=> 1-Deoxy-D-xylulose 5-phosphate + CO2 (R05636, EC 2.2.1.7). Catalysed by 1-deoxy-D-xylulose-5-phosphate synthase: N015_23360.
2. 1-Deoxy-D-xylulose 5-phosphate <=> 2-C-Methyl-D-erythritol 4-phosphate. 2-C-Methyl-D-erythritol 4-phosphate + NADP+ <=> 1-Deoxy-D-xylulose 5-phosphate + NADPH + H+ (R05688, EC 1.1.1.267). Catalysed by 1-deoxy-D-xylulose-5-phosphate reductoisomerase: N015_07365.
3. 2-C-Methyl-D-erythritol 4-phosphate <=> 4-(Cytidine 5'-diphospho)-2-C-methyl-D-erythritol. 2-C-Methyl-D-erythritol 4-phosphate + CTP <=> 4-(Cytidine 5'-diphospho)-2-C-methyl-D-erythritol + Diphosphate (R05633, EC 2.7.7.60). Catalysed by 2-C-methyl-D-erythritol 4-phosphate cytidylyltransferase: ispD (N015_07445).
4. 4-(Cytidine 5'-diphospho)-2-C-methyl-D-erythritol <=> 2-Phospho-4-(cytidine 5'-diphospho)-2-C-methyl-D-erythritol. 4-(Cytidine 5'-diphospho)-2-C-methyl-D-erythritol + ATP <=> 2-Phospho-4-(cytidine 5'-diphospho)-2-C-methyl-D-erythritol + ADP (R05634, EC 2.7.1.148). Catalysed by 4-diphosphocytidyl-2-C-methyl-D-erythritol kinase: ispE (N015_05350).
5. 2-Phospho-4-(cytidine 5'-diphospho)-2-C-methyl-D-erythritol <=> 2-C-Methyl-D-erythritol 2,4-cyclodiphosphate. 2-Phospho-4-(cytidine 5'-diphospho)-2-C-methyl-D-erythritol <=> 2-C-Methyl-D-erythritol 2,4-cyclodiphosphate + CMP (R05637, EC 4.6.1.12). Catalysed by 2-C-methyl-D-erythritol 2,4-cyclodiphosphate synthase: ispF (N015_07465).
6. 2-C-Methyl-D-erythritol 2,4-cyclodiphosphate <=> 1-Hydroxy-2-methyl-2-butenyl 4-diphosphate. 2-C-Methyl-D-erythritol 2,4-cyclodiphosphate + 2 Reduced ferredoxin <=> 1-Hydroxy-2-methyl-2-butenyl 4-diphosphate + H2O + 2 Oxidized ferredoxin (R08689, EC 1.17.7.1). Catalysed by (E)-4-hydroxy-3-methylbut-2-enyl-diphosphate synthase: ispG (N015_06815). Alternatively: 1-Hydroxy-2-methyl-2-butenyl 4-diphosphate + H2O + Oxidized flavodoxin <=> 2-C-Methyl-D-erythritol 2,4-cyclodiphosphate + Reduced flavodoxin (R10859, EC 1.17.7.3). Catalysed by (E)-4-hydroxy-3-methylbut-2-enyl-diphosphate synthase: ispG.
7. 1-Hydroxy-2-methyl-2-butenyl 4-diphosphate <=> Isopentenyl diphosphate. 1-Hydroxy-2-methyl-2-butenyl 4-diphosphate + 2 Reduced ferredoxin + 2 H+ <=> Isopentenyl diphosphate + 2 Oxidized ferredoxin + H2O (R05884, EC 1.17.7.4). Catalysed by 4-hydroxy-3-methylbut-2-en-1-yl diphosphate reductase: ispH (N015_22480).
8. Isopentenyl diphosphate <=> Dimethylallyl diphosphate. Reaction R01123. No gene is listed for this step.

[Reaction sequence 75 (genes listed for only part of it)]
1. Sulfur-carrier protein <=> Adenylyl-[sulfur-carrier protein]. Reaction R07459. No gene is listed for this step.
2. Adenylyl-[sulfur-carrier protein] <=> Thiocarboxy-[sulfur-carrier protein]. [Enzyme]-S-sulfanylcysteine + Adenylyl-[sulfur-carrier protein] + Reduced acceptor <=> AMP + Thiocarboxy-[sulfur-carrier protein] + [Enzyme]-cysteine + Acceptor (R07461, EC 2.8.1.4). Catalysed by tRNA uracil 4-sulfurtransferase: thiI (N015_25020).
3. New starting compound: Glycine <=> Iminoglycine. Glycine + Oxygen <=> Iminoglycine + Hydrogen peroxide (R07463, EC 1.4.3.19). Catalysed by glycine oxidase: thiO (N015_22440).
4. 1-Deoxy-D-xylulose 5-phosphate + Iminoglycine + Thiocarboxy-[sulfur-carrier protein] <=> 2-[(2R,5Z)-2-Carboxy-4-methylthiazol-5(2H)-ylidene]ethyl phosphate. 1-Deoxy-D-xylulose 5-phosphate + Iminoglycine + Thiocarboxy-[sulfur-carrier protein] <=> 2-[(2R,5Z)-2-Carboxy-4-methylthiazol-5(2H)-ylidene]ethyl phosphate + Sulfur-carrier protein + 2 H2O (R10247, EC 2.8.1.10). Catalysed by thiazole synthase: N015_02820.
5. 2-[(2R,5Z)-2-Carboxy-4-methylthiazol-5(2H)-ylidene]ethyl phosphate <=> 2-(2-Carboxy-4-methylthiazol-5-yl)ethyl phosphate. Reaction R09977. No gene is listed for this step.
6. New starting compound: Aminoimidazole ribotide <=> 4-Amino-2-methyl-5-(phosphooxymethyl)pyrimidine. Aminoimidazole ribotide + S-Adenosyl-L-methionine <=> 4-Amino-2-methyl-5-(phosphooxymethyl)pyrimidine + 5'-Deoxyadenosine + L-Methionine + Formate + CO (R03472, EC 4.1.99.17). Catalysed by phosphomethylpyrimidine synthase: thiC (N015_03260).
7. 4-Amino-2-methyl-5-(phosphooxymethyl)pyrimidine <=> 4-Amino-5-hydroxymethyl-2-methylpyrimidine diphosphate. ATP + 4-Amino-2-methyl-5-(phosphooxymethyl)pyrimidine <=> ADP + 4-Amino-5-hydroxymethyl-2-methylpyrimidine diphosphate (R04509, EC 2.7.4.7). Catalysed by hydroxymethylpyrimidine/phosphomethylpyrimidine kinase: N015_23050.
8. 4-Amino-5-hydroxymethyl-2-methylpyrimidine diphosphate + 2-(2-Carboxy-4-methylthiazol-5-yl)ethyl phosphate <=> Thiamin monophosphate. 4-Amino-5-hydroxymethyl-2-methylpyrimidine diphosphate + 2-(2-Carboxy-4-methylthiazol-5-yl)ethyl phosphate <=> Thiamin monophosphate + Diphosphate + CO2 (R10712, EC 2.5.1.3). Catalysed by thiamine-phosphate pyrophosphorylase: N015_23055.
9. Thiamin monophosphate <=> Thiamin diphosphate. ATP + Thiamin monophosphate <=> ADP + Thiamin diphosphate (R00617, EC 2.7.4.16). Catalysed by thiamine-monophosphate kinase: thiL (N015_23375).

[Reaction sequence 76]
1. L-Glutamine <=> Carbamoyl phosphate. 2 ATP + L-Glutamine + HCO3- + H2O <=> 2 ADP + Orthophosphate + L-Glutamate + Carbamoyl phosphate (R00575, EC 6.3.5.5). Catalysed by carbamoyl-phosphate synthase large subunit: carB (N015_04905); carbamoyl-phosphate synthase small subunit: carA (N015_04900).
2. Carbamoyl phosphate <=> N-Carbamoyl-L-aspartate. Carbamoyl phosphate + L-Aspartate <=> Orthophosphate + N-Carbamoyl-L-aspartate (R01397, EC 2.1.3.2). Catalysed by aspartate carbamoyltransferase catalytic subunit: N015_02895.
3. N-Carbamoyl-L-aspartate <=> (S)-Dihydroorotate. (S)-Dihydroorotate + H2O <=> N-Carbamoyl-L-aspartate (R01993, EC 3.5.2.3). Catalysed by dihydroorotase: N015_02890, pyrC (N015_20490).
4. (S)-Dihydroorotate <=> Orotate. (S)-Dihydroorotate + Quinone <=> Orotate + Hydroquinone (R01868, EC 1.3.5.2). Catalysed by dihydroorotate dehydrogenase: N015_16375.
5. Orotate + 5-Phospho-alpha-D-ribose 1-diphosphate <=> Orotidine 5'-phosphate. Orotidine 5'-phosphate + Diphosphate <=> Orotate + 5-Phospho-alpha-D-ribose 1-diphosphate (R01870, EC 2.4.2.10). Catalysed by orotate phosphoribosyltransferase: pyrE (N015_00160).
6. Orotidine 5'-phosphate <=> UMP. Orotidine 5'-phosphate <=> UMP + CO2 (R00965, EC 4.1.1.23). Catalysed by orotidine-5'-phosphate decarboxylase: pyrF (N015_17755).

[Reaction sequence 77 (genes listed for only part of it)]
1. L-Leucine <=> 4-Methyl-2-oxopentanoate. L-Leucine + 2-Oxoglutarate <=> 4-Methyl-2-oxopentanoate + L-Glutamate (R01090, EC 2.6.1.42). Catalysed by branched-chain amino acid aminotransferase: N015_06425.
2. 4-Methyl-2-oxopentanoate + Enzyme N6-(lipoyl)lysine => [Dihydrolipoyllysine-residue (2-methylpropanoyl)transferase] S-(3-methylbutanoyl)dihydrolipoyllysine. Reaction R07601 then R07602. No gene is listed for this step.
3. [Dihydrolipoyllysine-residue (2-methylpropanoyl)transferase] S-(3-methylbutanoyl)dihydrolipoyllysine <=> 3-Methylbutanoyl-CoA + Enzyme N6-(dihydrolipoyl)lysine. Reaction R04097. No gene is listed for this step.
4. Enzyme N6-(dihydrolipoyl)lysine <=> Enzyme N6-(lipoyl)lysine. Reaction R07618 (lpdA), as in step 6 of reaction sequence 3.
5. From the product of step 3: 3-Methylbutanoyl-CoA <=> 3-Methylcrotonyl-CoA. 3-Methylbutanoyl-CoA + FAD <=> 3-Methylcrotonyl-CoA + FADH2 (R04095, EC 1.3.8.4, 1.3.8.7). Catalysed by acyl-CoA dehydrogenase: N015_14545; isovaleryl-CoA dehydrogenase: N015_14565.
6. 3-Methylcrotonyl-CoA <=> 3-Methylglutaconyl-CoA. ATP + 3-Methylcrotonyl-CoA + HCO3- <=> ADP + Orthophosphate + 3-Methylglutaconyl-CoA (R04138, EC 6.4.1.4). Catalysed by 3-methylcrotonyl-CoA carboxylase alpha subunit: N015_14580; 3-methylcrotonyl-CoA carboxylase beta subunit: N015_14570.
7. 3-Methylglutaconyl-CoA <=> (S)-3-Hydroxy-3-methylglutaryl-CoA. (S)-3-Hydroxy-3-methylglutaryl-CoA <=> 3-Methylglutaconyl-CoA + H2O (R02085, EC 4.2.1.18). Catalysed by methylglutaconyl-CoA hydratase: N015_14575.
8. (S)-3-Hydroxy-3-methylglutaryl-CoA <=> Acetoacetate. (S)-3-Hydroxy-3-methylglutaryl-CoA <=> Acetyl-CoA + Acetoacetate (R01360, EC 4.1.3.4). Catalysed by hydroxymethylglutaryl-CoA lyase: N015_14560.

[Reaction sequence 78 (genes listed for only part of it)]
1. L-Lysine <=> D-Lysine. Reaction R00460. No gene is listed for this step.
2. D-Lysine <=> 6-Amino-2-oxohexanoate. Reaction R13034. No gene is listed for this step.
3. 6-Amino-2-oxohexanoate <=> Delta1-Piperideine-2-carboxylate. 6-Amino-2-oxohexanoate <=> Delta1-Piperideine-2-carboxylate + H2O (R04175). Non-enzymatic.
4. Delta1-Piperideine-2-carboxylate <=> L-Pipecolate. L-Pipecolate + NADP+ <=> Delta1-Piperideine-2-carboxylate + NADPH + H+ (R02203, EC 1.5.1.21). Catalysed by delta1-piperideine-2-carboxylate reductase: N015_15990.
5. L-Pipecolate <=> (S)-2,3,4,5-Tetrahydropyridine-2-carboxylate. (S)-2,3,4,5-Tetrahydropyridine-2-carboxylate <=> L-Pipecolate (R08414). Catalysed by L-pipecolate oxidase: N015_18365.
6. (S)-2,3,4,5-Tetrahydropyridine-2-carboxylate <=> L-2-Aminoadipate 6-semialdehyde. Reaction R02317. No gene is listed for this step.
7. L-2-Aminoadipate 6-semialdehyde <=> L-2-Aminoadipate (R13037). Catalysed by L-aminoadipate-semialdehyde dehydrogenase: N015_18370.
8. L-2-Aminoadipate <=> 2-Oxoadipate. L-2-Aminoadipate + 2-Oxoglutarate <=> 2-Oxoadipate + L-Glutamate (R01939, EC 2.6.1.39). Catalysed by 2-aminoadipate transaminase: N015_17725; 2-aminoadipate transaminase: N015_18375.
9. 2-Oxoadipate <=> (R)-2-Hydroxyglutarate. 2-Oxoadipate + Oxygen <=> (R)-2-Hydroxyglutarate + CO2 (R13011, EC 1.13.11.93). Catalysed by 2-oxoadipate dioxygenase/decarboxylase: N015_18380.
10. (R)-2-Hydroxyglutarate <=> 2-Oxoglutarate (R13036, EC 1.1.-.-). Catalysed by (R)-2-hydroxyglutarate dehydrogenase: N015_14260.
11. 2-Oxoglutarate <=> Succinate. Reaction R12216. No gene is listed for this step.

[Reaction sequence 79 (genes listed for only part of it)]
1. Acetyl-CoA + Oxaloacetate <=> Citrate. Reaction R00351 (gltA, prpC), as in step 1 of reaction sequence 3.
2. Citrate <=> cis-Aconitate. Reaction R01325 (acnA, acnB), as in step 2 of reaction sequence 3.
3. cis-Aconitate <=> Isocitrate. Reaction R01900 (acnA, acnB), as in step 2 of reaction sequence 3.
4. Isocitrate <=> Glyoxylate. Isocitrate <=> Succinate + Glyoxylate (R00479, EC 4.1.3.1). Catalysed by isocitrate/methylisocitrate lyase: aceA.
5. Acetyl-CoA + Glyoxylate <=> (S)-Malate. (S)-Malate + CoA <=> Acetyl-CoA + H2O + Glyoxylate (R00472, EC 2.3.3.9). Catalysed by malate synthase: N015_10360, N015_24365.
6. (S)-Malate <=> Oxaloacetate. Reaction R00342. No gene is listed for this step.

[Reaction sequence 80 (genes listed for only part of it)]
1. D-Glucose 1-phosphate <=> ADP-glucose. Reaction R00948. No gene is listed for this step.
2. ADP-glucose <=> Amylose. ADP-glucose + Amylose <=> ADP + Amylose (R02421, EC 2.4.1.21). Catalysed by starch synthase: glgA (N015_12265).
3. Amylose <=> Starch (R02110, EC 2.4.1.18). Catalysed by 1,4-alpha-glucan branching enzyme: glgB (N015_14465).
4. Starch <=> Maltodextrin. Starch + n H2O <=> (n+1) Maltodextrin (R11261, EC 3.2.1.68). Catalysed by isoamylase: glgX (N015_12240).
5. Maltodextrin <=> 1-alpha-D-[(1->4)-alpha-D-Glucosyl](n-1)-alpha-D-glucopyranoside (R01824, EC 5.4.99.15). Catalysed by (1->4)-alpha-D-glucan 1-alpha-D-glucosylmutase: N015_12250.
6. 1-alpha-D-[(1->4)-alpha-D-Glucosyl](n-1)-alpha-D-glucopyranoside <=> alpha,alpha-Trehalose. 1-alpha-D-[(1->4)-alpha-D-Glucosyl](n-1)-alpha-D-glucopyranoside + H2O <=> alpha,alpha-Trehalose + Maltodextrin (R11256, EC 3.2.1.141). Catalysed by maltooligosyltrehalose trehalohydrolase: treZ (N015_12260).

[Reaction sequence 81 (genes listed for only part of it)]
1. Sedoheptulose 7-phosphate <=> D-glycero-beta-D-manno-Heptose 7-phosphate (R05645, EC 5.3.1.28). Catalysed by D-sedoheptulose 7-phosphate isomerase: N015_21875.
2. D-glycero-beta-D-manno-Heptose 7-phosphate <=> D-glycero-beta-D-manno-Heptose 1,7-bisphosphate. ATP + D-glycero-beta-D-manno-Heptose 7-phosphate <=> ADP + D-glycero-beta-D-manno-Heptose 1,7-bisphosphate (R05646, EC 2.7.1.167). Catalysed by D-beta-D-heptose 7-phosphate kinase / D-beta-D-heptose 1-phosphate adenosyltransferase: hldE (N015_03225).
3. D-glycero-beta-D-manno-Heptose 1,7-bisphosphate <=> D-glycero-beta-D-manno-Heptose 1-phosphate. D-glycero-beta-D-manno-Heptose 1,7-bisphosphate + H2O <=> D-glycero-beta-D-manno-Heptose 1-phosphate + Orthophosphate (R05647, EC 3.1.3.82). Catalysed by D-glycero-D-manno-heptose 1,7-bisphosphate phosphatase: gmhB (N015_00660).
4. D-glycero-beta-D-manno-Heptose 1-phosphate <=> ADP-D-glycero-beta-D-manno-heptose. ATP + D-glycero-beta-D-manno-Heptose 1-phosphate <=> Diphosphate + ADP-D-glycero-beta-D-manno-heptose (R05644, EC 2.7.7.70). Catalysed by D-beta-D-heptose 7-phosphate kinase / D-beta-D-heptose 1-phosphate adenosyltransferase: hldE.
5. ADP-D-glycero-beta-D-manno-heptose <=> ADP-L-glycero-beta-D-manno-heptose. Reaction R05176. No gene is listed for this step.

[Reaction sequence 82 (genes listed for only part of it)]
1. L-Glutamate <=> 4-Aminobutanoate. Reaction R00261. No gene is listed for this step.
2. 4-Aminobutanoate <=> Succinate semialdehyde. 4-Aminobutanoate + 2-Oxoglutarate <=> Succinate semialdehyde + L-Glutamate (R01648, EC 2.6.1.19). Catalysed by 4-aminobutyrate aminotransferase / (S)-3-amino-2-methylpropionate transaminase / 5-aminovalerate transaminase: gabT; 5-aminovalerate/4-aminobutyrate aminotransferase: gabT.
3. Succinate semialdehyde <=> Succinate. Succinate semialdehyde + NAD+ + H2O <=> Succinate + NADH + H+ (R00713, EC 1.2.1.16, 1.2.1.24). Catalysed by succinate-semialdehyde dehydrogenase / glutarate-semialdehyde dehydrogenase: gabD, N015_14860, N015_25440; succinate-semialdehyde dehydrogenase: N015_14955. Alternatively: Succinate semialdehyde + NADP+ + H2O <=> Succinate + NADPH + H+ (R00714, EC 1.2.1.16, 1.2.1.79). Catalysed by succinate-semialdehyde dehydrogenase / glutarate-semialdehyde dehydrogenase: gabD, N015_14860, N015_25440; succinate-semialdehyde dehydrogenase: N015_14955.

[Reaction sequence 83]
1. Dimethylallyl diphosphate + Isopentenyl diphosphate <=> Geranyl diphosphate. Dimethylallyl diphosphate + Isopentenyl diphosphate <=> Diphosphate + Geranyl diphosphate (R01658, EC 2.5.1.1). Catalysed by geranylgeranyl diphosphate synthase, type II: N015_23355.
2. Geranyl diphosphate + Isopentenyl diphosphate <=> trans,trans-Farnesyl diphosphate. Geranyl diphosphate + Isopentenyl diphosphate <=> Diphosphate + trans,trans-Farnesyl diphosphate (R02003, EC 2.5.1.10). Catalysed by geranylgeranyl diphosphate synthase, type II: N015_23355.
3. trans,trans-Farnesyl diphosphate + Isopentenyl diphosphate <=> Geranylgeranyl diphosphate. trans,trans-Farnesyl diphosphate + Isopentenyl diphosphate <=> Diphosphate + Geranylgeranyl diphosphate (R02061, EC 2.5.1.29). Catalysed by geranylgeranyl diphosphate synthase, type II: N015_23355.

[Reaction sequence 84 (genes listed for only part of it)]
1. Tetrahydrofolate <=> 5,10-Methylenetetrahydrofolate. Reaction R00945 (N015_22610, N015_24500), as in step 4 of reaction sequence 24.
2. 5,10-Methylenetetrahydrofolate <=> 5,10-Methenyltetrahydrofolate. 5,10-Methylenetetrahydrofolate + NADP+ <=> 5,10-Methenyltetrahydrofolate + NADPH (R01220, EC 1.5.1.5). Catalysed by methylenetetrahydrofolate dehydrogenase (NADP+) / methenyltetrahydrofolate cyclohydrolase: folD (N015_09225), folD (N015_15680).
3. 5,10-Methenyltetrahydrofolate <=> 10-Formyltetrahydrofolate. 5,10-Methenyltetrahydrofolate + H2O <=> 10-Formyltetrahydrofolate + H+ (R01655, EC 3.5.4.9). Catalysed by methylenetetrahydrofolate dehydrogenase (NADP+) / methenyltetrahydrofolate cyclohydrolase: folD.
4. 10-Formyltetrahydrofolate <=> Tetrahydrofolate. Reaction R00943. No gene is listed for this step.

[Reaction sequence 85 (genes listed for only part of it)]
1. Pyruvate <=> (R)-2-Methylmalate. Reaction R07399. No gene is listed for this step.
2. (R)-2-Methylmalate <=> 2-Methylmaleate. (R)-2-Methylmalate <=> 2-Methylmaleate + H2O (R03896, EC 4.2.1.35). Catalysed by 3-isopropylmalate/(R)-2-methylmalate dehydratase large subunit: leuC; 3-isopropylmalate/(R)-2-methylmalate dehydratase small subunit: leuD.
3. 2-Methylmaleate <=> D-erythro-3-Methylmalate. 2-Methylmaleate + H2O <=> D-erythro-3-Methylmalate (R03898, EC 4.2.1.35). Catalysed by 3-isopropylmalate/(R)-2-methylmalate dehydratase large subunit: leuC; 3-isopropylmalate/(R)-2-methylmalate dehydratase small subunit: leuD.
4. D-erythro-3-Methylmalate <=> 2-Oxobutanoate. 2-Oxobutanoate + CO2 + NADH + H+ <=> D-erythro-3-Methylmalate + NAD+ (R00994, EC 1.1.1.85). Catalysed by 3-isopropylmalate dehydrogenase: leuB.

[Reaction sequence 86 (genes listed for only part of it)]
1. 5-(2-Hydroxyethyl)-4-methylthiazole <=> 4-Methyl-5-(2-phosphooxyethyl)thiazole. Reaction R04448. No gene is listed for this step.
2. New starting compound: 4-Amino-5-hydroxymethyl-2-methylpyrimidine <=> 4-Amino-2-methyl-5-(phosphooxymethyl)pyrimidine. ATP + 4-Amino-5-hydroxymethyl-2-methylpyrimidine <=> ADP + 4-Amino-2-methyl-5-(phosphooxymethyl)pyrimidine (R03471, EC 2.7.1.49). Catalysed by hydroxymethylpyrimidine/phosphomethylpyrimidine kinase: N015_23050.
3. 4-Amino-2-methyl-5-(phosphooxymethyl)pyrimidine <=> 4-Amino-5-hydroxymethyl-2-methylpyrimidine diphosphate. Reaction R04509 (N015_23050), as in step 7 of reaction sequence 75.
4. 4-Amino-5-hydroxymethyl-2-methylpyrimidine diphosphate + 4-Methyl-5-(2-phosphooxyethyl)thiazole <=> Thiamin monophosphate. 4-Amino-5-hydroxymethyl-2-methylpyrimidine diphosphate + 4-Methyl-5-(2-phosphooxyethyl)thiazole <=> Diphosphate + Thiamin monophosphate (R03223, EC 2.5.1.3). Catalysed by thiamine-phosphate pyrophosphorylase: N015_23055.

[Reaction sequence 87 (genes listed for only part of it)]
1. Putrescine <=> N-Acetylputrescine. Reaction R01156. No gene is listed for this step.
2. N-Acetylputrescine <=> N4-Acetylaminobutanal. N-Acetylputrescine + H2O + Oxygen <=> N4-Acetylaminobutanal + Ammonia + Hydrogen peroxide (R04025, EC 1.4.3.4). Catalysed by monoamine oxidase: N015_24755.
3. N4-Acetylaminobutanal <=> 4-Acetamidobutanoate. N4-Acetylaminobutanal + NAD+ + H2O <=> 4-Acetamidobutanoate + NADH + H+ (R05050, EC 1.2.1.3). Catalysed by aldehyde dehydrogenase (NAD+): N015_09985, N015_18405.
4. 4-Acetamidobutanoate <=> 4-Aminobutanoate. Reaction R01987. No gene is listed for this step.

[Reaction sequence 88 (genes listed for only part of it)]
1. Triacylglycerol <=> 1,2-Diacyl-sn-glycerol. Triacylglycerol + H2O <=> 1,2-Diacyl-sn-glycerol + Fatty acid (R02250, EC 3.1.1.3). Catalysed by triacylglycerol lipase: N015_03640.
2. 1,2-Diacyl-sn-glycerol <=> 1-Acylglycerol. 1,2-Diacyl-sn-glycerol + H2O <=> 1-Acylglycerol + Fatty acid (R02687, EC 3.1.1.3). Catalysed by triacylglycerol lipase: N015_03640.
3. 1-Acylglycerol <=> Glycerol. Reaction R01351. No gene is listed for this step.

[Reaction sequence 89 (genes listed for only part of it)]
1. D-Galactose <=> alpha-D-Galactose (R10619, EC 5.1.3.3). Catalysed by aldose 1-epimerase: N015_15070, N015_26315.
2. alpha-D-Galactose <=> alpha-D-Galactose 1-phosphate. Reaction R01092. No gene is listed for this step.
3. alpha-D-Galactose 1-phosphate + UDP-glucose <=> UDP-alpha-D-galactose + D-Glucose 1-phosphate. Reaction R00955. No gene is listed for this step.
4. UDP-alpha-D-galactose <=> UDP-glucose. UDP-glucose <=> UDP-alpha-D-galactose (R00291, EC 5.1.3.2). Catalysed by UDP-glucose 4-epimerase: N015_23465.

[Reaction sequence 90]
1. Nitrate <=> Nitrite. Nitrite + Acceptor + H2O <=> Nitrate + Reduced acceptor (R00798, EC 1.7.99.-). Catalysed by assimilatory nitrate reductase catalytic subunit: N015_16410.
2. Nitrite <=> Ammonia. Ammonia + 3 NAD+ + 2 H2O <=> Nitrite + 3 NADH + 3 H+ (R00787, EC 1.7.1.15). Catalysed by nitrite reductase (NADH) large subunit: nirB (N015_11820), N015_16405; nitrite reductase (NADH) small subunit: nirD (N015_11815).

[Reaction sequence 91]
1. Phosphatidate <=> CDP-diacylglycerol. CTP + Phosphatidate <=> Diphosphate + CDP-diacylglycerol (R01799, EC 2.7.7.41). Catalysed by phosphatidate cytidylyltransferase: N015_00980, N015_07360.

This pathway is Metabolic pathways - Pseudomonas asturiensis.
KEGG pathway past01100
